A KEGG organism pathway
Organism: Treponema pallidum subsp. pertenue Gauthier (Prokaryotes > Bacteria > Spirochaetota > Treponema)
Genes are placed on KEGG's reference pathway by orthology. The organism may not use every step.

Reactions
* Phosphatidate => CDP-diacylglycerol. CTP + Phosphatidate <=> Diphosphate + CDP-diacylglycerol (R01799, EC 2.7.7.41). Catalysed by phosphatidate cytidylyltransferase: cdsA (TPEGAU_0602).
* sn-Glycero-3-phosphocholine => sn-Glycerol 3-phosphate + Choline. sn-Glycero-3-phosphocholine + H2O <=> Choline + sn-Glycerol 3-phosphate (R01030, EC 3.1.4.46). Catalysed by glycerophosphoryl diester phosphodiesterase: glpQ (TPEGAU_0257).
* sn-Glycerol 3-phosphate <=> Glycerone phosphate. sn-Glycerol 3-phosphate + NAD+ <=> Glycerone phosphate + NADH + H+ (R00842, EC 1.1.1.94). Catalysed by glycerol-3-phosphate dehydrogenase (NAD(P)+): gpsA (TPEGAU_1009).
* 1-Acyl-sn-glycerol 3-phosphate => Phosphatidate. Phosphatidate + CoA <=> 1-Acyl-sn-glycerol 3-phosphate + Acyl-CoA (R02241, EC 2.3.1.51). Catalysed by 1-acyl-sn-glycerol-3-phosphate acyltransferase: TPEGAU_0361.
* sn-Glycerol 3-phosphate <=> Glycerone phosphate. sn-Glycerol 3-phosphate + NADP+ <=> Glycerone phosphate + NADPH + H+ (R00844, EC 1.1.1.94). Catalysed by glycerol-3-phosphate dehydrogenase (NAD(P)+): gpsA.
* sn-Glycero-3-phosphoethanolamine => Ethanolamine + sn-Glycerol 3-phosphate. sn-Glycero-3-phosphoethanolamine + H2O <=> Ethanolamine + sn-Glycerol 3-phosphate (R01470, EC 3.1.4.46). Catalysed by glycerophosphoryl diester phosphodiesterase: glpQ.
* CDP-diacylglycerol => Phosphatidylglycerophosphate. CDP-diacylglycerol + sn-Glycerol 3-phosphate <=> CMP + Phosphatidylglycerophosphate (R01801, EC 2.7.8.5). Catalysed by CDP-diacylglycerol---glycerol-3-phosphate 3-phosphatidyltransferase: pgsA2 (TPEGAU_0730), pgsA1 (TPEGAU_0256).

The pathway described above: Glycerophospholipid metabolism - Treponema pallidum subsp. pertenue Gauthier
KEGG pathway tpg00564
Class: Metabolism > Lipid metabolism
